KBase model GCF_001543265.1: Lipopolysaccharide Biosynthesis / Recycling
Organism: Pseudomonas fragi
10 reactions and 2 genes.
The model file names no subsystems; reactions are grouped by the subsystem or pathway that their identifiers have in BiGG, VMH, KEGG or MetaCyc, so a group may be only a fragment of its pathway.

reaction | equation | compartment | EC | gene rule | PMID
rxn08708_c0: LPS heptose kinase I (LPS core synthesis) | ATP + heptosyl-heptosyl-kdo2-lipidA ⇌ ADP + 4 H+ + phospho-heptosyl-heptosyl-kdo2-lipidA | cytosol | - | AV641_RS21005 | -
rxn08712_c0: heptosyltransferase III (LPS core synthesis) | ADP-L-glycero-D-manno-heptose + phospho-heptosyl-heptosyl-kdo2-lipidA → ADP + heptosyl-phospho-heptosyl-heptosyl-kdo2-lipidA | cytosol | - | - | -
rxn08709_c0: LPS heptose kinase II (LPS core synthesis) | ATP + heptosyl-phospho-heptosyl-heptosyl-kdo2-lipidA → ADP + H+ + phospho-heptosyl-phospho-heptosyl-heptosyl-kdo2-lipidA | cytosol | - | - | -
rxn08954_c0: 3-deoxy-D-manno-octulosonic acid transferase III (LPS core biosynthesis) | CMP-KDO + phospho-heptosyl-phospho-heptosyl-heptosyl-kdo2-lipidA → CMP + H+ + kdo-phospho-heptosyl-phospho-heptosyl-heptosyl-kdo2-lipidA | cytosol | - | - | -
rxn09225_c0: rhamnosyltransferase I (LPS core biosynthesis) | 4 H+ + dTDP-rhamnose + kdo-phospho-heptosyl-phospho-heptosyl-heptosyl-kdo2-lipidA → dTDP + inner core oligosaccharide lipid A | cytosol | - | - | -
rxn08618_c0: glucosyltransferase I (LPS core synthesis) | UDP-glucose + inner core oligosaccharide lipid A ⇌ UDP + 4 H+ + glucosyl-inner core oligosaccharide lipid A | cytosol | - | AV641_RS21010 | -
rxn08583_c0: galactosyltransferase I (LPS core synthesis) | UDP-glucose + glucosyl-inner core oligosaccharide lipid A → UDP + galactosyl-glucosyl-inner core oligosaccharide lipid A | cytosol | - | - | -
rxn08619_c0: glucosyltransferase II (LPS core synthesis) | UDP-glucose + galactosyl-glucosyl-inner core oligosaccharide lipid A → UDP + glucosyl-galactosyl-glucosyl-inner core oligosaccharide lipid A | cytosol | - | - | -
rxn08620_c0: glucosyltransferase III (LPS core synthesis) | UDP-glucose + glucosyl-galactosyl-glucosyl-inner core oligosaccharide lipid A → UDP + glucosyl-glucosyl-galactosyl-glucosyl-inner core oligosaccharide lipid A | cytosol | - | - | -
rxn08713_c0: heptosyltransferase IV (LPS core synthesis) | ADP-L-glycero-D-manno-heptose + glucosyl-glucosyl-galactosyl-glucosyl-inner core oligosaccharide lipid A → ADP + core oligosaccharide lipid A | cytosol | - | - | -

Genes: AV641_RS21005, AV641_RS21010